One subsystem of SRR9205933.asm1 (Gibbons-Lab/2021_microbiome_course_data), a genome-scale metabolic model of an organism or community that the file does not name: 5 reactions and 3 genes.
The model file names no subsystems; reactions are grouped by the subsystem or pathway that their identifiers have in BiGG, VMH, KEGG or MetaCyc, so a group may be only a fragment of its pathway.

reaction | equation | compartment | EC | gene rule | PMID
Acetyl-CoA synthase (propionate) | ATP + Coenzyme A + Propionate (n-C3:0) -> AMP + Propanoyl-CoA + Diphosphate | cytosol | 6.2.1.17 | k141_5_96 | -
PACPT_1 | Coenzyme A + Propionyladenylate <-> AMP + Propanoyl-CoA | cytosol | - | k141_5_96 | -
Propionyl-CoA carboxylase | ATP + Bicarbonate + Propanoyl-CoA -> ADP + H+ + (S)-Methylmalonyl-CoA + Phosphate | cytosol | 6.4.1.3 | k141_69_162 or k141_9_21 | -
APAT_1 | ATP + Propionate (n-C3:0) <-> Propionyladenylate + Diphosphate | cytosol | - | k141_5_96 | -
(S)-Methylmalonate semialdehyde:NAD+ oxidoreductase (CoA-propanoylating) | Coenzyme A + (S)-Methylmalonate semialdehyde + Nicotinamide adenine dinucleotide -> CO2 + Nicotinamide adenine dinucleotide - reduced + Propanoyl-CoA | cytosol | 1.2.1.27 | - | -

Subsystem: Propanoate metabolism